# Cardiolipin Biosynthesis CL(10:0/16:1(9Z)/18:1(9Z)/24:1(9Z)) (PW005554)

Organism: Saccharomyces cerevisiae S288C
Source: YMDB

## Proteins
Probable 1-acyl-sn-glycerol-3-phosphate acyltransferase (SLC1, YDL052C, P33333); Glycerol-3-phosphate O-acyltransferase 1 (GPT1, YBL011W, P32784); Glycerol-3-phosphate O-acyltransferase 2 (GPT2, YKR067W, P36148); Lysophospholipid acyltransferase (ALE1, YOR175C, Q08548); CDP-diacylglycerol--glycerol-3-phosphate 3-phosphatidyltransferase (PGS1, YCL004W, P25578); Phosphatidate cytidylyltransferase (CDS1, YBR029C, P38221); Cardiolipin synthase (CRD1, YDL142C, Q07560); Lipase 5 (TGL5, YOR081C, Q12043); Lipase 4 (TGL4, YKR089C, P36165); Phosphatidylglycerophosphatase GEP4, mitochondrial (GEP4, YHR100C, P38812); Taz1p (N1NWI7); Cld1p (N1P9W4); Mitochondrial distribution and morphology protein 35 (MDM35, YKL053C-A, O60200); Mitochondrial distribution and morphology protein 10 (MDM10, YAL010C, P18409); Maintenance of mitochondrial morphology protein 1 (MMM1, YLL006W, P41800); Mitochondrial distribution and morphology protein 34 (MDM34, YGL219C, P53083); Phosphatidate cytidylyltransferase, mitochondrial (TAM41, YGR046W, P53230); Protein UPS1, mitochondrial (UPS1, YLR193C, Q05776); Lysophosphatidic acid:oleoyl-CoA acyltransferase 1 (LOA1, YPR139C, Q06508); Mitochondrial distribution and morphology protein 12 (MDM12, YOL009C, Q92328)

## Metabolites
Coenzyme A; Glycerol 3-phosphate; Pyrophosphate; LPA(16:0/0:0); Cytidine triphosphate; Palmityl-CoA; Dihydroxyacetone phosphate; Cytidine monophosphate; NADPH; NADP; hexadec-2-enoyl-CoA; palmitoyl-CoA; hydron; water; phosphate; PA(16:0/16:1(9Z)); CL(10:0/16:1(9Z)/18:1(9Z)/24:1(9Z)); 1-MLCL(0:0/10:0/16:1(9Z)/18:1(9Z)); 2-MLCL(10:0/16:1(9Z)/18:1(9Z)/0:0); CDP-DG(10:0/16:1(9Z)); CDP-DG(18:1(9Z)/24:1(9Z)); PA(10:0/16:1(9Z)); PGP(16:0/16:0); PG(16:0/16:0); Glycerone phosphate

## Reactions of these enzymes among the pathway's metabolites
1. PA(10:0/16:1(9Z)) + Hydrogen Ion + Cytidine triphosphate => Pyrophosphate + CDP-DG(10:0/16:1(9Z)); enzyme: Phosphatidate cytidylyltransferase (CDS1), Phosphatidate cytidylyltransferase, mitochondrial (TAM41)
2. CDP-DG(10:0/16:1(9Z)) + Glycerol 3-phosphate => PGP(16:0/16:0) + Hydrogen Ion + Cytidine monophosphate; enzyme: CDP-diacylglycerol--glycerol-3-phosphate 3-phosphatidyltransferase (PGS1)
3. PGP(16:0/16:0) + water => phosphate + PG(16:0/16:0); enzyme: Phosphatidylglycerophosphatase GEP4, mitochondrial (GEP4)
4. PG(16:0/16:0) + CDP-DG(18:1(9Z)/24:1(9Z)) => Cytidine monophosphate + Hydrogen Ion + CL(10:0/16:1(9Z)/18:1(9Z)/24:1(9Z)); enzyme: Cardiolipin synthase (CRD1)
5. CL(10:0/16:1(9Z)/18:1(9Z)/24:1(9Z)) => 1-MLCL(0:0/10:0/16:1(9Z)/18:1(9Z)); enzyme: Cld1p (N1P9W4)
6. 2-MLCL(10:0/16:1(9Z)/18:1(9Z)/0:0) => CL(10:0/16:1(9Z)/18:1(9Z)/24:1(9Z)); enzyme: Taz1p (N1NWI7)